One subsystem of Model Exported from COBRA Toolbox (hongzhonglu/yeast_GEM_multi_omics_analysis), a genome-scale metabolic model of Saccharomyces cerevisiae S288C: 11 reactions and 10 genes.

1. 4-amino-4-deoxychorismate synthase
   chorismate + L-glutamine -> 4-amino-4-deoxychorismate + L-glutamate  (cytoplasm)
   Genes: ABZ1 [YNR033W]

2. 4-aminobenzoate synthase
   4-amino-4-deoxychorismate -> 4-aminobenzoate + H+ + pyruvate  (cytoplasm)
   Genes: ABZ2 [YMR289W]

3. dihydrofolate synthase
   7,8-dihydropteroate + ATP + L-glutamate -> ADP + dihydrofolic acid + H+ + phosphate  (cytoplasm)
   Genes: FOL3 [YMR113W]
   Note: MetaNetX ID curated (PR #220)

4. dihydrofolate reductase
   dihydrofolic acid + H+ + NADPH -> NADP(+) + THF  (cytoplasm)
   Genes: DFR1 [YOR236W]

5. tetrahydrofolate:L-glutamate gamma-ligase (ADP-forming)
   ATP + L-glutamate + THF <-> 5,6,7,8-tetrahydrofolyl-L-glutamic acid + ADP + H+ + phosphate  (cytoplasm)
   Genes: RMA1 [YKL132C] or MET7 [YOR241W]
   Note: MetaNetX ID curated (PR #220)

6. dihydroneopterin aldolase
   7,8-dihydroneopterin -> 2-amino-6-(hydroxymethyl)-7,8-dihydropteridin-4-ol + glycolaldehyde  (cytoplasm)
   Genes: FOL1 [YNL256W]

7. dihydropteroate synthase
   2-amino-6-(hydroxymethyl)-7,8-dihydropteridin-4-ol + 4-aminobenzoate -> 7,8-dihydropteroate + H2O  (cytoplasm)
   Genes: FOL1 [YNL256W]
   Note: MetaNetX ID curated (PR #220)

8. GTP cyclohydrolase I
   GTP + H2O -> 7,8-dihydroneopterin 3'-triphosphate + formate + H+  (cytoplasm)
   Genes: FOL2 [YGR267C]

9. alkaline phosphatase (dihydroneopterin)
   7,8-dihydroneopterin 3'-triphosphate + 3 H2O -> 7,8-dihydroneopterin + 2 H+ + 3 phosphate  (cytoplasm)
   Genes: PHO8 [YDR481C]
   Note: MetaNetX ID curated (PR #220)

10. dihydroneopterin triphosphate pyrophosphatase
   7,8-dihydroneopterin 3'-triphosphate + H2O -> 7,8-dihydroneopterin 3'-phosphate + diphosphate + H+  (cytoplasm)

11. dihydroneopterin monophosphate dephosphorylase
   7,8-dihydroneopterin 3'-phosphate + H2O -> 7,8-dihydroneopterin + phosphate  (cytoplasm)
   Genes: GET3 [YDL100C]
   Note: MetaNetX ID curated (PR #220)

Genes: ABZ1, ABZ2, PHO8, DFR1, FOL3, FOL1, GET3, FOL2, RMA1, MET7

Subsystem: Folate biosynthesis